# Cardiolipin Biosynthesis CL(a-13:0/i-21:0/i-18:0/i-14:0)[rac] (SMP0580913)

Organism: Bos taurus
Category: Metabolite Pathway / Metabolic
Propagated by homology from SMP0483607

## Summary
Cardiolipin (CL) is an important component of the inner mitochondrial membrane where it constitutes about 20% of the total lipid composition. It is essential for the optimal function of numerous enzymes that are involved in mitochondrial energy metabolism (Wikipedia). Cardiolipin biosynthesis occurs mainly in the mitochondria, but there also exists an alternative synthesis route for CDP-diacylglycerol that takes place in the endoplasmic reticulum. This second route may supplement this pathway. All membrane-localized enzymes are coloured dark green in the image. First, dihydroxyacetone phosphate (or glycerone phosphate) from glycolysis is used by the cytosolic enzyme glycerol-3-phosphate dehydrogenase [NAD(+)] to synthesize sn-glycerol 3-phosphate. Second, the mitochondrial outer membrane enzyme glycerol-3-phosphate acyltransferase esterifies an acyl-group to the sn-1 position of sn-glycerol 3-phosphate to form 1-acyl-sn-glycerol 3-phosphate (lysophosphatidic acid or LPA). Third, the enzyme 1-acyl-sn-glycerol-3-phosphate acyltransferase converts LPA into phosphatidic acid (PA or 1,2-diacyl-sn-glycerol 3-phosphate) by esterifying an acyl-group to the sn-2 position of the glycerol backbone. PA is then transferred to the inner mitochondrial membrane to continue cardiolipin synthesis. Fourth, magnesium-dependent phosphatidate cytidylyltransferase catalyzes the conversion of PA into CDP-diacylglycerol. Fifth, CDP-diacylglycerol--glycerol-3-phosphate 3-phosphatidyltransferase synthesizes phosphatidylglycerophosphate (PGP). Sixth, phosphatidylglycerophosphatase and protein-tyrosine phosphatase dephosphorylates PGP to form phosphatidylglycerol (PG). Last, cardiolipin synthase catalyzes the synthesis of cardiolipin by transferring a phosphatidyl group from a second CDP-diacylglycerol to PG. It requires a divalent metal cation cofactor.

## Proteins
Glycerol-3-phosphate dehydrogenase [NAD(+)], cytoplasmic (GPD1, Q5EA88); Glycerol-3-phosphate dehydrogenase [NAD(+)], cytoplasmic (GPD1, Q2HJE6); Phosphatidate cytidylyltransferase 2 (CDS2, A0JNC1); CDP-diacylglycerol--glycerol-3-phosphate 3-phosphatidyltransferase, mitochondrial (PGS1, Q2KJ28); Glycerol-3-phosphate acyltransferase; 1-Acyl-sn-glycerol-3-phosphate acyltransferase epsilon; Phosphatidylglycerophosphatase and protein-tyrosine phosphatase 1; Cardiolipin synthase

## Genes in the diagram
GPAM, AGPAT4, PTPMT1, CRLS1

## Metabolites
Anteisotridecanoyl-CoA; CDP-DG(a-13:0/i-21:0); CDP-DG(i-18:0/i-14:0); Coenzyme A; Cytidine monophosphate; Cytidine triphosphate; Dihydroxyacetone phosphate; Glycerol 3-phosphate; Hydrogen Ion; Isoheneicosanoyl-CoA; LysoPA(a-13:0/0:0); NAD; NADH; PA(a-13:0/i-21:0); PG(16:0/16:0); PGP(a-13:0/i-21:0); Phosphate; Pyrophosphate; Water

## Reactions among these elements
1. Dihydroxyacetone phosphate + NADH => Glycerol 3-phosphate + NAD; enzyme: Glycerol-3-phosphate dehydrogenase [NAD(+)], cytoplasmic (GPD1)
2. Anteisotridecanoyl-CoA + Glycerol 3-phosphate => Coenzyme A + LysoPA(a-13:0/0:0); enzyme: Glycerol-3-phosphate acyltransferase
3. LysoPA(a-13:0/0:0) + Isoheneicosanoyl-CoA => PA(a-13:0/i-21:0) + Coenzyme A; enzyme: 1-Acyl-sn-glycerol-3-phosphate acyltransferase epsilon
4. Cytidine triphosphate + PA(a-13:0/i-21:0) => Pyrophosphate + CDP-DG(a-13:0/i-21:0); enzyme: Phosphatidate cytidylyltransferase 2
5. CDP-DG(a-13:0/i-21:0) + Glycerol 3-phosphate => PGP(a-13:0/i-21:0) + Cytidine monophosphate; enzyme: CDP-diacylglycerol--glycerol-3-phosphate 3-phosphatidyltransferase, mitochondrial

## References
PMID 16305752, PMID 16276094, PMID 19393038